One subsystem of Enterobacter-Hormaechei (paromita98/RECONSTRUCTION-OF-GENOME-SCALE-METABOLIC-MODEL), a genome-scale metabolic model of Enterobacter hormaechei: 5 reactions and 4 genes.

1. L-Ornithine:2-oxo-acid aminotransferase, EC 2.6.1.13
   2-Oxoglutarate + Ornithine ⇌ L-Glutamate + L-Glutamate5-semialdehyde  (cytosol)
   Genes: NZ_CP035385_1_4141142_4142464 or NZ_CP035385_1_4484702_4483521
   KEGG R00667; MetaNetX MNXR102220

2. ATP:L-glutamate 5-phosphotransferase, EC 2.7.2.11
   ATP + L-Glutamate ⇌ ADP + L-Glutamyl 5-phosphate  (cytosol)
   Genes: NZ_CP035385_1_890277_891374
   KEGG R00239; MetaNetX MNXR100277

3. L-glutamate-5-semialdehyde:NADP+ 5-oxidoreductase (phosphorylating), EC 1.2.1.41
   H+ + NADPH + L-Glutamyl 5-phosphate → Phosphate + NADP + L-Glutamate5-semialdehyde  (cytosol)
   Genes: NZ_CP035385_1_891392_892639
   KEGG R03313; MetaNetX MNXR99896

4. L-ornithine:2-oxoglutarate aminotransferase, EC 2.6.1.13
   2-Oxoglutarate + Ornithine → H2O + H+ + L-Glutamate + 3,4-Dihydro-2H-Pyrrole-2-carboxylate  (cytosol)
   Genes: NZ_CP035385_1_4141142_4142464 or NZ_CP035385_1_4484702_4483521
   KEGG R00668; MetaNetX MNXR106635

5. (S)-4-Amino-5-oxopentanoate:NADP+ 5-oxidoreductase, EC 1.2.1.41
   NADPH + L-Glutamyl 1-phosphate → Phosphate + NADP + L-Glutamate1-semialdehyde  (cytosol)
   Genes: NZ_CP035385_1_891392_892639

Genes: NZ_CP035385_1_890277_891374, NZ_CP035385_1_4141142_4142464, NZ_CP035385_1_4484702_4483521, NZ_CP035385_1_891392_892639

Subsystem: L-ornithine biosynthesis II